L-arginine biosynthesis I (via L-ornithine) in Streptococcus vestibularis ATCC 49124
Subsystem of Generated by homology with MetaCyc database (JunGeng/Microbiota-D3), a genome-scale metabolic model of Streptococcus vestibularis ATCC 49124. It holds 4 reactions and 5 genes.

1. carbamoyl phosphate synthase;carbamoyl-phosphate synthetase;carbamoyl phosphate synthetase;glutamine-dependent carbamoyl-phosphate synthase;carbamoyl-phosphate synthase (glutamine-hydrolysing) (CARBPSYN-RXN), EC 6.3.5.5
   2 ATP + L-glutamine + hydrogencarbonate + H2O => 2 ADP + carbamoyl phosphate + L-glutamate + 2 H+ + phosphate  (system)
   Genes: WP_003095464.1 or EL076_RS02810 [WP_003095621.1]

2. L-ornithine carbamoyltransferase;ornithine carbamoyltransferase, catabolic (ORNCARBAMTRANSFER-RXN), EC 2.1.3.3
   carbamoyl phosphate + L-ornithine <=> L-citrulline + H+ + phosphate  (system)
   Genes: WP_003097591.1

3. arginosuccinate synthetase;argininosuccinate synthase (ARGSUCCINSYN-RXN), EC 6.3.4.5
   ATP + L-aspartate + L-citrulline => AMP + L-arginino-succinate + diphosphate + H+  (system)
   Genes: WP_037621258.1

4. argininosuccinate lyase;argininosuccinase (ARGSUCCINLYA-RXN), EC 4.3.2.1
   L-arginino-succinate <=> L-arginine + fumarate  (system)
   Genes: WP_037621621.1

Genes: WP_037621258.1, WP_037621621.1, WP_003095464.1, EL076_RS02810, WP_003097591.1